De Novo Triacylglycerol Biosynthesis TG(18:1(11Z)/14:0/18:2(9Z,12Z)) (SMP0150961)

Organism: Bos taurus
Category: Metabolite Pathway / Metabolic
Propagated by homology from SMP0016049

Reactions among these elements
1. Dihydroxyacetone phosphate + NADH => Glycerol 3-phosphate + NAD; enzyme: Glycerol-3-phosphate dehydrogenase [NAD(+)], cytoplasmic (GPD1)
2. cis-Vaccenoyl-CoA + Glycerol 3-phosphate => Coenzyme A + LysoPA(18:1(11Z)/0:0); enzyme: Glycerol-3-phosphate acyltransferase (GNPAT), glycerol-3-phosphate acyltransferase
3. LysoPA(18:1(11Z)/0:0) + Tetradecanoyl-CoA  => Coenzyme A + PA(18:1(11Z)/14:0); enzyme: 1-Acyl-sn-glycerol-3-phosphate acyltransferase
4. PA(18:1(11Z)/14:0) + Water => DG(18:1(11Z)/14:0/0:0) + Phosphate; enzyme: Phosphatidate phosphatase
5. DG(18:1(11Z)/14:0/0:0) + Linoleoyl-CoA => TG(18:1(11Z)/14:0/18:2(9Z,12Z))[iso3] + Coenzyme A; enzyme: Diacylglycerol O-acyltransferase

Proteins
Glycerol-3-phosphate dehydrogenase [NAD(+)], cytoplasmic (GPD1, Q5EA88)

Metabolites
cis-Vaccenoyl-CoA; Coenzyme A; DG(18:1(11Z)/14:0/0:0); Dihydroxyacetone phosphate; Glycerol 3-phosphate; Hydrogen Ion; Linoleoyl-CoA; LysoPA(18:1(11Z)/0:0); NAD; NADH; PA(18:1(11Z)/14:0); Phosphate; Tetradecanoyl-CoA ; TG(18:1(11Z)/14:0/18:2(9Z,12Z))[iso3]; Water

Description
A triglyceride (TG, triacylglycerol, TAG, or triacylglyceride) is an ester derived from glycerol and three fatty acids. Triglycerides are the main constituents of body fat in humans and other animals, as well as vegetable fat. They are also present in the blood to enable the bidirectional transference of adipose fat and blood glucose from the liver, and are a major component of human skin oils. (Wikipedia) De novo biosynthesis of triglycerides is also known as the phosphatidic acid pathway, and it is mainly associated with the liver and adipose tissue. All membrane-localized enzymes are coloured dark green in the image. First, dihydroxyacetone phosphate (or glycerone phosphate) from glycolysis is used by the cytosolic enzyme glycerol-3-phosphate dehydrogenase [NAD(+)] to synthesize sn-glycerol 3-phosphate. Second, the mitochondrial outer membrane enzyme glycerol-3-phosphate acyltransferase esterifies an acyl-group to the sn-1 position of sn-glycerol 3-phosphate to form 1-acyl-sn-glycerol 3-phosphate (lysophosphatidic acid or LPA). The next three steps are localized to the endoplasmic reticulum membrane. The enzyme 1-acyl-sn-glycerol-3-phosphate acyltransferase converts LPA into phosphatidic acid (1,2-diacyl-sn-glycerol 3-phosphate) by esterifying an acyl-group to the sn-2 position of the glycerol backbone. Next, magnesium-dependent phosphatidate phosphatase catalyzes the conversion of phosphatidic acid into diacylglycerol. Last, the enzyme diacylglycerol O-acyltransferase synthesizes triacylglycerol from diacylglycerol and a fatty acyl-CoA.

References
PMID 16305752, PMID 16276094, PMID 11860120, PMID 19393038, PMID 11827942, PMID 12077321